Drug metabolism in Enterococcus faecalis B3196
Subsystem of AGORA2 Enterococcus faecalis B3196, a genome-scale metabolic model of Enterococcus faecalis B3196, version 2.01. It holds 6 reactions and 7 genes.

- O2 + R788 (Fostamatinib) => CO2 + H+ + phosphate + R406 in the cytosol. Alkaline Phosphatase (Fostamatinib), encoded by 1157396.3.2908.peg.
- Chloramphenicol + H+ + NADPH <=> H2O + NADP+ + Nitrosochloramphenicol in the cytosol. Chloramphenicol Microbiota nitroreduction, encoded by 1157396.3.392.peg.
- Clonazepam + 3 H+ + 3 NADPH <=> 7-Aminoclonazepam + 2 H2O + 3 NADP+ in the cytosol. Clonazepam Microbiota nitroreduction, encoded by 1157396.3.392.peg.
- Gemcitabine + H2O + H+ => 2,2-Difluorodeoxyuridine + Ammonium in the cytosol. Cytidine Deaminase (Gemcitabine), encoded by 1157396.3.173.peg.
- 5-Fluorocytosine + H2O + H+ => 5-Fluorouracil + Ammonium in the cytosol. Cytosine Deaminase (5-Fluorocytosine), encoded by 1157396.3.1111.peg or 1157396.3.1112.peg or 1157396.3.368.peg or 1157396.3.380.peg.
- 3 H+ + 3 NADPH + Nitrazepam, Benzalin, Neozepam <=> 7-Amino Nitrozepam + 2 H2O + 3 NADP+ in the cytosol. Nitrazepam Microbiota nitroreduction, encoded by 1157396.3.392.peg.

Genes: 1157396.3.2908.peg, 1157396.3.392.peg, 1157396.3.173.peg, 1157396.3.1111.peg, 1157396.3.1112.peg, 1157396.3.368.peg, 1157396.3.380.peg